Cofactor and Prosthetic Group Biosynthesis in Pseudomonas putida KT2440
Subsystem of SI3_iJN1411final_flux_w_rhamnolipid_biosynthesis (liaochen1988/Source_code_for_Pseudomonas_Metabolomics_Paper), a genome-scale metabolic model of Pseudomonas putida KT2440. It holds 156 reactions and 148 genes.
The model file names no subsystems; reactions are grouped by the subsystem or pathway that their identifiers have in BiGG, VMH, KEGG or MetaCyc, so a group may be only a fragment of its pathway.

reaction | equation | compartment | EC | gene rule | PMID
acyl carrier protein synthase | apoprotein acyl carrier protein RHO + CoA -> acyl carrier protein + H + Adenosine 3 5 bisphosphate | cytosol | 2.7.8.7 | PP_1183 | -
4 amino 4 deoxychorismate synthase | chorismate + L Glutamine -> 4 amino 4 deoxychorismate + L Glutamate | cytosol | 2.6.1.85 | PP_2329 | -
4 aminobenzoate synthase | 4 amino 4 deoxychorismate -> 4 Aminobenzoate + H + Pyruvate | cytosol | 4.1.3.38 | PP_1917 | -
1 deoxy D xylulose 5 phosphate synthase | Glyceraldehyde 3 phosphate + H + Pyruvate -> CO2 + 1 deoxy D xylulose 5 phosphate | cytosol | 2.2.1.7 | PP_0527 | -
1 deoxy D xylulose reductoisomerase | 1 deoxy D xylulose 5 phosphate + H + Nicotinamide adenine dinucleotide phosphate reduced -> 2 C methyl D erythritol 4 phosphate + NADP+ | cytosol | 1.1.1.267 | PP_1597 | -
2 C methyl D erythritol 4 phosphate cytidylyltransferase | 2 C methyl D erythritol 4 phosphate + CTP + H -> 4 cytidine 5 diphospho 2 C methyl D erythritol + Diphosphate | cytosol | 2.7.7.60 | PP_1614 | -
4 cytidine 5 diphospho 2 C methyl D erythritol kinase | 4 cytidine 5 diphospho 2 C methyl D erythritol + ATP -> 2 phospho 4 cytidine 5 diphospho 2 C methyl D erythritol + ADP + H | cytosol | 2.7.1.148 | PP_0723 | -
2 C methyl D erythritol 2 4 cyclodiphosphate synthase | 2 phospho 4 cytidine 5 diphospho 2 C methyl D erythritol -> 2 C methyl D erythritol 2 4 cyclodiphosphate + CMP | cytosol | 4.6.1.12 | PP_1618 | -
2C methyl D erythritol 2 4 cyclodiphosphate dehydratase | 2 C methyl D erythritol 2 4 cyclodiphosphate + 2 Flavodoxin reduced XH + H -> 2 flavodoxin semi oxidized XH + 1 hydroxy 2 methyl 2 E butenyl 4 diphosphate + H2O | cytosol | - | PP_1625 and PP_0853 | -
1 hydroxy 2 methyl 2 E butenyl 4 diphosphate reductase dmpp | 1 hydroxy 2 methyl 2 E butenyl 4 diphosphate + H + Nicotinamide adenine dinucleotide reduced -> Dimethylallyl diphosphate + H2O + NAD+ | cytosol | 1.17.1.2 | PP_0606 | -
dimethylallyltranstransferase | Dimethylallyl diphosphate + Isopentenyl diphosphate -> Geranyl diphosphate + Diphosphate | cytosol | 2.5.1.1 | PP_0528 | -
geranyltranstransferase | Geranyl diphosphate + Isopentenyl diphosphate -> Farnesyl diphosphate + Diphosphate | cytosol | 2.5.1.10 | PP_0528 | -
Heme O synthase | Farnesyl diphosphate + H2O + Protoheme -> Heme O + Diphosphate | cytosol | 2.5.1.- | PP_0816 or PP_0110 | -
Octaprenyl pyrophosphate synthase | Farnesyl diphosphate + 5 Isopentenyl diphosphate -> all trans Octaprenyl diphosphate + 5 Diphosphate | cytosol | 2.5.1.90 | PP_0687 | -
Hydroxybenzoate octaprenyltransferase | 4 Hydroxybenzoate + all trans Octaprenyl diphosphate -> 3 Octaprenyl 4 hydroxybenzoate + Diphosphate | cytosol | 2.5.1.39 | PP_5318 | -
Octaprenyl hydroxybenzoate decarboxylase | 3 Octaprenyl 4 hydroxybenzoate + H -> 2 Octaprenylphenol + CO2 | cytosol | 4.1.1.98 | PP_5213 or PP_0548 | -
2 Octaprenylphenol hydroxylase | 2 Octaprenylphenol + 0.5 O2 -> 2 Octaprenyl 6 hydroxyphenol | cytosol | - | PP_5013 | -
2 octaprenyl 6 hydroxyphenol methylase | 2 Octaprenyl 6 hydroxyphenol + S Adenosyl L methionine -> 2 Octaprenyl 6 methoxyphenol + S Adenosyl L homocysteine + H | cytosol | 2.1.1.222 | PP_1765 | -
2 octaprenyl 6 methoxyphenol hydroxylase | 2 Octaprenyl 6 methoxyphenol + 0.5 O2 -> 2 Octaprenyl 6 methoxy 1 4 benzoquinol | cytosol | - | PP_5199 | -
2 Octaprenyl 6 methoxy benzoquinol methylase | 2 Octaprenyl 6 methoxy 1 4 benzoquinol + S Adenosyl L methionine -> 2 Octaprenyl 3 methyl 6 methoxy 1 4 benzoquinol + S Adenosyl L homocysteine + H | cytosol | 2.1.1.201 | PP_5011 | -
2 Octaprenyl 3 methyl 6 methoxy 1 4 benzoquinol hydroxylase | 2 Octaprenyl 3 methyl 6 methoxy 1 4 benzoquinol + 0.5 O2 -> 2 Octaprenyl 3 methyl 5 hydroxy 6 methoxy 1 4 benzoquinol | cytosol | - | PP_0427 or PP_5197 | -
3 Dimethylubiquinonol 3 methyltransferase | 2 Octaprenyl 3 methyl 5 hydroxy 6 methoxy 1 4 benzoquinol + S Adenosyl L methionine -> S Adenosyl L homocysteine + H + Ubiquinol 8 | cytosol | 2.1.1.64 | PP_1765 | -
Undecaprenyl diphosphate synthase | Farnesyl diphosphate + 8 Isopentenyl diphosphate -> 8 Diphosphate + Undecaprenyl diphosphate | cytosol | 2.5.1, 2.5.1.31, 2.5.1. | PP_1595 | -
isopentenyl diphosphate D isomerase | Isopentenyl diphosphate <-> Dimethylallyl diphosphate | cytosol | 5.3.3.2 | PP_0565 | -
1 hydroxy 2 methyl 2 E butenyl 4 diphosphate reductase ipdp | 1 hydroxy 2 methyl 2 E butenyl 4 diphosphate + H + Nicotinamide adenine dinucleotide reduced -> H2O + Isopentenyl diphosphate + NAD+ | cytosol | 1.17.1.2 | PP_0606 | -
Pyridoxine 5 phosphate synthase | 1 deoxy D xylulose 5 phosphate + NAD+ + O Phospho 4 hydroxy L threonine -> CO2 + 2 H2O + H + Nicotinamide adenine dinucleotide reduced + Pyridoxine 5 phosphate + Phosphate | cytosol | - | PP_0402 and PP_1436 | -
pyridoxine 5 phosphate oxidase | O2 + Pyridoxine 5 phosphate -> Hydrogen peroxide + Pyridoxal 5 phosphate | cytosol | 1.4.3.5 | PP_1129 | -
thiazole phosphate synthesis | ATP + L Cysteine + 1 deoxy D xylulose 5 phosphate + L Tyrosine -> 4 Hydroxy benzyl alcohol + 4 Methyl 5 2 phosphoethyl thiazole + L Alanine + AMP + CO2 + H2O + H + Diphosphate | cytosol | - | (PP_0842 or PP_2435) and PP_5104 and PP_5045 and PP_5105 | -
thiamine phosphate diphosphorylase | 2 Methyl 4 amino 5 hydroxymethylpyrimidine diphosphate + 4 Methyl 5 2 phosphoethyl thiazole + H -> Diphosphate + Thiamin monophosphate | cytosol | 2.5.1.3 | PP_4783 | -
thiamine phosphate kinase | ATP + Thiamin monophosphate -> ADP + Thiamine diphosphate | cytosol | 2.7.4.16 | PP_0519 | -
thiamin pyrophosphatase | H2O + Thiamine diphosphate -> H + Phosphate + Thiamin monophosphate | cytosol | 3.6.1.15 | PP_5100 | -
8 amino 7 oxononanoate synthase | L Alanine + Pimeloyl acyl carrier protein -> 8 Amino 7 oxononanoate + acyl carrier protein + CO2 | cytosol | 2.3.1.47 | PP_0363 | -
adenosylmethionine 8 amino 7 oxononanoate transaminase | 8 Amino 7 oxononanoate + S Adenosyl L methionine <-> S Adenosyl 4 methylthio 2 oxobutanoate + 7 8 Diaminononanoate | cytosol | 2.6.1.62 | PP_4984 | -
dethiobiotin synthase | ATP + CO2 + 7 8 Diaminononanoate -> ADP + Dethiobiotin + 3 H + Phosphate | cytosol | 6.3.3.3 | PP_0366 | -
Biotin synthase | 2Fe 2S iron sulfur cluster + S Adenosyl L methionine + Dethiobiotin -> 2Fe 1S desulfurated iron sulfur cluster + Biotin + 5 Deoxyadenosine + H + L Methionine | cytosol | 2.8.1.6 | PP_0362 | -
ISC 2Fe 2S regeneration | 2Fe 1S desulfurated iron sulfur cluster + IscS with bound sulfur + IscU scaffold protein -> 4 H + IscS sulfur acceptor protein HSR + IscU with bound 2Fe 2S cluster | cytosol | - | (PP_0842 or PP_2435) and PP_0843 | -
ISC Cysteine desulfuration | L Cysteine + IscS sulfur acceptor protein HSR -> L Alanine + IscS with bound sulfur | cytosol | - | PP_0842 or PP_2435 | -
MoaD sulfuration nadh assumed | IscS with bound sulfur + MoaD Protein with bound AMP + Nicotinamide adenine dinucleotide reduced -> AMP + IscS sulfur acceptor protein HSR + MoaD Protein with thiocarboxylate + NAD+ | cytosol | - | (PP_0842 or PP_2435) and PP_1293 | -
molybdopterin synthase | cyclic pyranopterin monophosphate + Cu2 + 2 MoaD Protein with thiocarboxylate -> 5 H + 2 MoaD Protein with carboxylate + molybdopterin | cytosol | - | PP_1293 and PP_1294 | -
molybdopterin synthase sulfurylase | ATP + H + MoaD Protein with carboxylate -> MoaD Protein with bound AMP + Diphosphate | cytosol | - | PP_0735 | -
molybdopterin adenylyltransferase | ATP + H + molybdopterin -> adenylated molybdopterin + Diphosphate | cytosol | 2.7.7.75 | PP_2122 or PP_4600 | -
bis molybdenum cofactor synthase | molybdenum cofactor + adenylated molybdopterin -> AMP + bis molybdenum cofactor + Cu2 | cytosol | - | PP_2123 | -
bis molybdopterin guanine dinucleotide synthase single GDP | bis molybdenum cofactor + GTP + H -> bis molybdopterin mono guanine dinucleotide + Diphosphate | cytosol | - | PP_3457 | -
bis molybdopterin guanine dinucleotide synthase | bis molybdopterin mono guanine dinucleotide + GTP + H -> bis molybdopterin guanine dinucleotide + Diphosphate | cytosol | - | PP_3457 | -
tungsten bispterin cofactor synthase | adenylated molybdopterin + tungsten binding cofactor -> AMP + tungsten bispterin cofactor + Cu2 | cytosol | - | PP_2123 | -
tungsten bispterin guanine dinucleotide synthase single GDP | tungsten bispterin cofactor + GTP + H -> tungsten bispterin cofactor mono guanine dinucleotide + Diphosphate | cytosol | - | PP_3457 | -
tungsten bispterin guanine dinucleotide synthase | tungsten bispterin cofactor mono guanine dinucleotide + GTP + H -> tungsten bispterin cofactor guanine dinucleotide + Diphosphate | cytosol | - | PP_3457 | -
molybdenum cofactor synthase | 2 H + Molybdate + adenylated molybdopterin -> AMP + Cu2 + H2O + molybdenum cofactor | cytosol | - | PP_2123 | -
molybdopterin guanine dinucleotide synthase | GTP + H + molybdenum cofactor -> molybdopterin guanine dinucleotide + Diphosphate | cytosol | - | PP_3457 | -
tungsten pterin cofactor synthase | 2 H + adenylated molybdopterin + tungstate -> AMP + Cu2 + H2O + tungsten binding cofactor | cytosol | - | PP_2123 | -
ISC 2Fe 2S Transfer | 4 H + IscU with bound 2Fe 2S cluster -> 2Fe 2S iron sulfur cluster + IscU scaffold protein | cytosol | - | PP_0844 and PP_0843 | -
5 deoxyadenosine nuclosidase | 5 Deoxyadenosine + H2O -> 5 deoxyribose + Adenine | cytosol | - | - | -
dihydrofolate synthase | ATP + Dihydropteroate + L Glutamate -> ADP + 7 8 Dihydrofolate + H + Phosphate | cytosol | 6.3.2.12 | PP_1997 | -
dihydrofolate reductase | 7 8 Dihydrofolate + H + Nicotinamide adenine dinucleotide phosphate reduced <-> NADP+ + 5 6 7 8 Tetrahydrofolate | cytosol | 1.5.1.3 | PP_5132 | -
gamma glutamylcysteine synthetase | ATP + L Cysteine + L Glutamate -> ADP + gamma L Glutamyl L cysteine + H + Phosphate | cytosol | 6.3.2.2 | PP_0243 | -
glutathione synthetase | ATP + gamma L Glutamyl L cysteine + Glycine -> ADP + Reduced glutathione + H + Phosphate | cytosol | 6.3.2.3 | PP_4993 | -
formaldehyde glutathione ligase spontaneous | Formaldehyde + Reduced glutathione <-> hydroxymethylglutathione | cytosol | 4.4.1.22 | PP_s0001 | -
formaldehyde dehydrogenase | hydroxymethylglutathione + NAD+ <-> S Formylglutathione + H + Nicotinamide adenine dinucleotide reduced | cytosol | 1.1.1, 1.1.1.284 | PP_1616 | -
S Formylglutathione hydralase | S Formylglutathione + H2O -> Formate + Reduced glutathione + H | cytosol | 3.1.2.12 | PP_1617 | -
glutathione oxidoreductase | Oxidized glutathione + H + Nicotinamide adenine dinucleotide phosphate reduced <-> 2 Reduced glutathione + NADP+ | cytosol | 1.8.1.7 | PP_3819 | -
Glutamyl tRNA synthetase | ATP + L Glutamate + tRNA Glu R -> AMP + L Glutamyl tRNA Glu + Diphosphate | cytosol | 6.1.1.17 | PP_1977 | -
glutamyl tRNA reductase | L Glutamyl tRNA Glu + H + Nicotinamide adenine dinucleotide phosphate reduced -> L Glutamate 1 semialdehyde + NADP+ + tRNA Glu R | cytosol | 1.2.1.70 | PP_0732 | -
glutamate 1 semialdehyde aminotransferase | L Glutamate 1 semialdehyde <-> 5 Amino 4 oxopentanoate | cytosol | 5.4.3.8 | PP_4784 | -
porphobilinogen synthase | 2 5 Amino 4 oxopentanoate -> 2 H2O + H + Porphobilinogen | cytosol | 4.2.1.24 | PP_3322 or PP_2913 | -
hydroxymethylbilane synthase | H2O + 4 Porphobilinogen -> Hydroxymethylbilane + 4 Ammonium | cytosol | 4.3.1.8 | PP_0186 | -
uroporphyrinogen III synthase | Hydroxymethylbilane -> H2O + Uroporphyrinogen III | cytosol | 4.2.1.75 | PP_0187 | -
uroporphyrinogen methyltransferase | 2 S Adenosyl L methionine + Uroporphyrinogen III -> 2 S Adenosyl L homocysteine + dihydrosirohydrochlorin + H | cytosol | 2.1.1.107 | PP_2090 or PP_3999 or PP_0188 | -
sirohydrochlorin dehydrogenase NAD | dihydrosirohydrochlorin + NAD+ -> H + Nicotinamide adenine dinucleotide reduced + sirohydrochlorin | cytosol | 1.3.1.76 | PP_3999 | -
sirohydrochlorin ferrochelatase | Fe2 + sirohydrochlorin -> 3 H + Siroheme | cytosol | 4.99.1.4 | PP_3999 | -
uroporphyrinogen decarboxylase uroporphyrinogen III | 4 H + Uroporphyrinogen III -> 4 CO2 + Coproporphyrinogen III | cytosol | 4.1.1.37 | PP_5074 | -
coproporphyrinogen oxidase O2 required | Coproporphyrinogen III + 2 H + O2 -> 2 CO2 + 2 H2O + Protoporphyrinogen IX | cytosol | 1.3.3.3 | PP_0073 | -
protoporphyrinogen oxidase aerobic | 1.5 O2 + Protoporphyrinogen IX -> 3 H2O + Protoporphyrin | cytosol | 1.3.3.4 | PP_0189 | -
Ferrochelatase | Fe2 + Protoporphyrin -> 2 H + Protoheme | cytosol | 4.99.1.1 | PP_0744 | -
Oxygen Independent coproporphyrinogen III oxidase | 2 S Adenosyl L methionine + Coproporphyrinogen III -> 2 CO2 + 2 5 Deoxyadenosine + 2 L Methionine + Protoporphyrinogen IX | cytosol | 1.3.98.3, 1.3.99.22 | PP_4264 | -
O Phospho 4 hydroxy L threonine2 oxoglutarate aminotransferase | L Glutamate + 2 Oxo 3 hydroxy 4 phosphobutanoate <-> 2 Oxoglutarate + O Phospho 4 hydroxy L threonine | cytosol | 2.6.1.52 | PP_1768 | -
4 Hydroxy L threonine synthase | H2O + O Phospho 4 hydroxy L threonine -> 4 Hydroxy L threonine + Phosphate | cytosol | 4.2.3, 4.2.3.1 | PP_1471 or PP_0662 | -
adenosylcobyric acid synthase glutamine hydrolysing | Adenosyl cobyrinate diamide + 4 ATP + 4 L Glutamine + 4 H2O -> adenosyl cobyric acid + 4 ADP + 4 L Glutamate + 4 H + 4 Phosphate | cytosol | 6.3.5.10 | PP_1677 | -
4 amino 2 methyl 5 phosphomethylpyrimidine synthetase | 5 amino 1 5 phospho D ribosyl imidazole + H2O + NAD+ -> 4 Amino 2 methyl 5 phosphomethylpyrimidine + 2 Formate + 3 H + Nicotinamide adenine dinucleotide reduced | cytosol | - | PP_4922 | -
phosphomethylpyrimidine kinase | 4 Amino 2 methyl 5 phosphomethylpyrimidine + ATP -> 2 Methyl 4 amino 5 hydroxymethylpyrimidine diphosphate + ADP | cytosol | 2.7.4.7 | PP_4782 | -
L aspartate oxidase | L Aspartate + Ubiquinone 8 -> H + Iminoaspartate + Ubiquinol 8 | cytosol | - | PP_1426 | -
quinolinate synthase | Dihydroxyacetone phosphate + Iminoaspartate -> 2 H2O + Phosphate + Quinolinate | cytosol | 2.5.1.72 | PP_1231 | -
nicotinate nucleotide diphosphorylase carboxylating | 2 H + 5 Phospho alpha D ribose 1 diphosphate + Quinolinate -> CO2 + Nicotinate D ribonucleotide + Diphosphate | cytosol | 2.4.2.19 | PP_0787 | -
Nicotinate nucleotide dimethylbenzimidazole phosphoribosyltransferase | 5 6 Dimethylbenzimidazole + Nicotinate D ribonucleotide -> N1 5 Phospho alpha D ribosyl 5 6 dimethylbenzimidazole + H + Nicotinate | cytosol | 2.4.2.21 | PP_1679 | -
alpha ribazole 5 phosphate phosphatase | N1 5 Phospho alpha D ribosyl 5 6 dimethylbenzimidazole + H2O -> Phosphate + N1 alpha D ribosyl 5 6 dimethylbenzimidazole | cytosol | 3.1.3.73 | PP_1680 | -
Adenosylcobalamin 5 phosphate synthase | Adenosine GDP cobinamide + N1 alpha D ribosyl 5 6 dimethylbenzimidazole -> Adenosylcobalamin + GMP + H | cytosol | 2.7.8.26 | PP_1681 | -
cob I alamin adenosyltransferase | ATP + Cob I alamin + H <-> Adenosylcobalamin + Inorganic triphosphate | cytosol | 2.5.1.17 | PP_1672 | -
Cobinamide adenyltransferase | ATP + Cobinamide + H <-> Adenosyl cobinamide + Inorganic triphosphate | cytosol | 2.5.1.17 | PP_1672 | -
Adenosyl cobinamide kinase | Adenosyl cobinamide + ATP -> Adenosyl cobinamide phosphate + ADP + H | cytosol | 2.7.1.156 | PP_1678 | -
Adenosyl cobinamide phosphate guanyltransferase | Adenosyl cobinamide phosphate + GTP + H -> Adenosine GDP cobinamide + Diphosphate | cytosol | 2.7.7.62 | PP_1678 | -
nicotinic acid mononucleotide pyrophosphorylase | ATP + H2O + Nicotinate + 5 Phospho alpha D ribose 1 diphosphate -> ADP + Nicotinate D ribonucleotide + Phosphate + Diphosphate | cytosol | 2.4.2.11 | PP_4868 | -
L aspartate oxidase | L Aspartate + Fumarate -> H + Iminoaspartate + Succinate | cytosol | 1.5.99 | PP_1426 | -
L aspartate oxidase | L Aspartate + O2 -> Hydrogen peroxide + H + Iminoaspartate | cytosol | 1.4.3.16 | PP_1426 | -
Chorismate pyruvate lyase | chorismate -> 4 Hydroxybenzoate + Pyruvate | cytosol | 4.1.3.40 | PP_5317 | -
cyclic pyranopterin monophosphate synthase | GTP + H2O -> cyclic pyranopterin monophosphate + Diphosphate | cytosol | 4.1.99.18 | (PP_1969 and PP_1292) or (PP_2482 and PP_1292) or (PP_4597 and PP_1292) | -
3 4 Dihydroxy 2 butanone 4 phosphate synthase | D Ribulose 5 phosphate -> 3 4 dihydroxy 2 butanone 4 phosphate + Formate + H | cytosol | 4.1.99.12 | PP_3813 or PP_0530 or PP_0516 | -
riboflavin synthase | 4 1 D Ribitylamino 5 aminouracil + 3 4 dihydroxy 2 butanone 4 phosphate -> 6 7 Dimethyl 8 1 D ribityl lumazine + 2 H2O + Phosphate | cytosol | 2.5.1.9 | PP_0515 or PP_2916 | -
riboflavin synthase | 2 6 7 Dimethyl 8 1 D ribityl lumazine -> 4 1 D Ribitylamino 5 aminouracil + Riboflavin | cytosol | 2.5.1.9 | PP_0517 | -
riboflavin kinase | ATP + Riboflavin -> ADP + FMN + H | cytosol | 2.7.1.26 | PP_0602 | -
FMN adenylyltransferase | ATP + FMN + H -> FAD + Diphosphate | cytosol | 2.7.7.2 | PP_0602 | -
FMN reductase | FMN + H + Nicotinamide adenine dinucleotide reduced -> Reduced FMN + NAD+ | cytosol | 1.5.1.-, 1.5.1.36, 1.5.1.39 | PP_4646 or PP_2764 | -
FMN reductase | FMN + H + Nicotinamide adenine dinucleotide phosphate reduced -> Reduced FMN + NADP+ | cytosol | 1.5.1.-, 1.5.1.38, 1.5.1.39 | PP_0236 or PP_1638 or PP_4646 | -
Erythrose 4 phosphate dehydrogenase | D Erythrose 4 phosphate + H2O + NAD+ <-> 4 Phospho D erythronate + 2 H + Nicotinamide adenine dinucleotide reduced | cytosol | 1.2.1.72 | PP_4964 | -
Erythronate 4 phosphate 4per dehydrogenase | 4 Phospho D erythronate + NAD+ <-> H + Nicotinamide adenine dinucleotide reduced + 2 Oxo 3 hydroxy 4 phosphobutanoate | cytosol | 1.1.1.290 | PP_2117 | -
GDP diphosphokinase | ATP + GDP -> AMP + H + Guanosine 3 5 bis diphosphate | cytosol | 2.7.6.5 | PP_1656 or PP_5302 | -
guanosine 3 5 bis diphosphate 3 diphosphatase | H2O + Guanosine 3 5 bis diphosphate -> GDP + Diphosphate | cytosol | 3.1.7.2 | PP_5302 | -
glutathione hydralase periplasmic | Reduced glutathione + H2O -> Cys Gly + L Glutamate | periplasm | 3.4.19, 3.4.19.13 | PP_3535 or PP_4659 | -
GTP cyclohydrolase I | GTP + H2O -> 2 Amino 4 hydroxy 6 erythro 1 2 3 trihydroxypropyl dihydropteridine triphosphate + Formate + H | cytosol | 3.5.4.16 | PP_2512 or PP_1823 or PP_3324 | -
6 carboxy 5 6 7 8 tetrahydropterin synthase | 2 Amino 4 hydroxy 6 erythro 1 2 3 trihydroxypropyl dihydropteridine triphosphate + H2O -> Acetaldehyde + 6 carboxy 5 6 7 8 tetrahydropterin + H + Inorganic triphosphate | cytosol | 4.1.2.50 | PP_2341 | -
7 deaza 7 carboxyguanine synthase | 6 carboxy 5 6 7 8 tetrahydropterin + H -> 7 deaza 7 carboxyguanine + Ammonium | cytosol | 4.3.99.3 | PP_1225 | -
7 cyano 7 carbaguanine synthase | ATP + 7 deaza 7 carboxyguanine + Ammonium -> ADP + H2O + H + Phosphate + 7 cyano 7 carbaguanine | cytosol | 6.3.4.20 | PP_1226 | -
7 cyano 7 deazaguanine reductase | 3 H + 2 Nicotinamide adenine dinucleotide phosphate reduced + 7 cyano 7 carbaguanine -> 2 NADP+ + 7 aminomethyl 7 deazaguanine | cytosol | 1.7.1.13 | PP_2160 | -
Dihydroneopterin triphosphate pyrophosphatase | 2 Amino 4 hydroxy 6 erythro 1 2 3 trihydroxypropyl dihydropteridine triphosphate + H2O -> Dihydroneopterin monophosphate + H + Diphosphate | cytosol | 3.6.1.67 | - | -
Dihydroneopterin monophosphate dephosphorylase | Dihydroneopterin monophosphate + H2O -> Dihydroneopterin + Phosphate | cytosol | 3.6.1, 3.6.1.- | - | -
Dihydroneopterin epimerase | Dihydroneopterin <-> Dihydromonapterin | cytosol | - | PP_0392 | -
Dihydromonapterin reductase | Dihydromonapterin + H + Nicotinamide adenine dinucleotide phosphate reduced -> NADP+ + Tetrahydromonapterin | cytosol | - | PP_4632 | -
GTP cyclohydrolase II 25drapp | GTP + 3 H2O -> 2 5 Diamino 6 ribosylamino 4 3H pyrimidinone 5 phosphate + Formate + 2 H + Diphosphate | cytosol | 3.5.4.25 | PP_0522 or PP_0516 or PP_3813 | -
diaminohydroxyphosphoribosylaminopryrimidine deaminase 25drapp | 2 5 Diamino 6 ribosylamino 4 3H pyrimidinone 5 phosphate + H2O + H -> 5 Amino 6 5 phosphoribosylamino uracil + Ammonium | cytosol | 3.5.4.26 | PP_0514 | -
5 amino 6 5 phosphoribosylamino uracil reductase | 5 Amino 6 5 phosphoribosylamino uracil + H + Nicotinamide adenine dinucleotide phosphate reduced -> 5 Amino 6 5 phosphoribitylamino uracil + NADP+ | cytosol | 1.1.1.193 | PP_0514 | -
pyrimidine phosphatase | 5 Amino 6 5 phosphoribitylamino uracil + H2O -> 4 1 D Ribitylamino 5 aminouracil + Phosphate | cytosol | 3.1.3.-, 3.1.3.104 | - | -
GTP diphosphokinase | ATP + GTP -> AMP + Guanosine 3 diphosphate 5 triphosphate + H | cytosol | 2.7.6.5 | PP_1656 | -
guanosine 3 diphosphate 5 triphosphate 3 diphosphatase | Guanosine 3 diphosphate 5 triphosphate + H2O -> GTP + Diphosphate | cytosol | 3.1.7.2 | PP_5302 | -
guanosine 5 triphosphate 3 diphosphate diphosphatase | Guanosine 3 diphosphate 5 triphosphate + H2O -> H + Phosphate + Guanosine 3 5 bis diphosphate | cytosol | 3.6.1.40 | PP_5216 | -
hydroxymethylpyrimidine kinase ATP | 4 Amino 5 hydroxymethyl 2 methylpyrimidine + ATP -> 4 Amino 2 methyl 5 phosphomethylpyrimidine + ADP + H | cytosol | 2.7.1.49 | PP_4782 | -
ISC 4Fe 4S Transfer | 4 H + IscU with bound 4Fe 4S cluster -> 4Fe 4S iron sulfur cluster + IscU scaffold protein | cytosol | - | PP_0844 and PP_0843 | -
Lipoate synthase | 4Fe 4S iron sulfur cluster + 2 S Adenosyl L methionine + H + NAD+ + octanoate protein bound -> 2Fe 2S iron sulfur cluster + 2 5 Deoxyadenosine + 2 Fe2 + lipoate protein bound + 2 L Methionine + Nicotinamide adenine dinucleotide reduced | cytosol | - | PP_4800 | -
Lipoyl octanoyl transferase | H + Octanoyl ACP n C80ACP -> acyl carrier protein + octanoate protein bound | cytosol | - | PP_4801 | -
Malonyl CoA methyltransferase | S Adenosyl L methionine + Malonyl CoA -> S Adenosyl L homocysteine + malonyl CoA methyl ester | cytosol | - | PP_0365 | -
3 Oxo glutaryl ACP methyl ester synthase | H + Malonyl acyl carrier protein + malonyl CoA methyl ester -> CO2 + CoA + 3 Oxo glutaryl acyl carrier protein methyl ester | cytosol | - | PP_4379 or PP_4545 | -
3 Oxo glutaryl ACP methyl ester reductase | H + Nicotinamide adenine dinucleotide phosphate reduced + 3 Oxo glutaryl acyl carrier protein methyl ester -> 3 Hydroxyglutaryl acyl carrier protein methyl ester + NADP+ | cytosol | 1.1.1.100 | PP_1914 | -
3 Oxo glutaryl ACP methyl ester dehydratase | 3 Hydroxyglutaryl acyl carrier protein methyl ester -> Enoylglutaryl acyl carrier protein methyl ester + H2O | cytosol | 4.2.1.59 | PP_1602 | -
Enoylglutaryl ACP methyl ester reductase | Enoylglutaryl acyl carrier protein methyl ester + H + Nicotinamide adenine dinucleotide phosphate reduced -> Glutaryl acyl carrier protein methyl ester + NADP+ | cytosol | 1.3.1.10 | - | -
3 Oxo pimeloyl ACP methyl ester synthase | Glutaryl acyl carrier protein methyl ester + H + Malonyl acyl carrier protein -> acyl carrier protein + CO2 + 3 Oxo pimeloyl acyl carrier protein methyl ester | cytosol | 2.3.1.41 | PP_4175 | -
3 Oxo pimeloyl ACP methyl ester reductase | H + Nicotinamide adenine dinucleotide phosphate reduced + 3 Oxo pimeloyl acyl carrier protein methyl ester -> 3 Hydroxypimeloyl acyl carrier protein methyl ester + NADP+ | cytosol | 1.1.1.100 | PP_1914 | -
3 Oxo pimeloyl ACP methyl ester dehydratase | 3 Hydroxypimeloyl acyl carrier protein methyl ester -> Enoylpimeloyl acyl carrier protein methyl ester + H2O | cytosol | 4.2.1.59 | PP_1602 | -
Enoylpimeloyl ACP methyl ester reductase | Enoylpimeloyl acyl carrier protein methyl ester + H + Nicotinamide adenine dinucleotide phosphate reduced -> NADP+ + Pimeloyl acyl carrier protein methyl ester | cytosol | 1.3.1.10 | - | -
Pimeloyl ACP methyl ester esterase | H2O + Pimeloyl acyl carrier protein methyl ester -> Methanol + Pimeloyl acyl carrier protein | cytosol | 3.1.1.85 | PP_0364 | -
3 methyl 2 oxobutanoate hydroxymethyltransferase | 3 Methyl 2 oxobutanoate + H2O + 5 10 Methylenetetrahydrofolate -> 2 Dehydropantoate + 5 6 7 8 Tetrahydrofolate | cytosol | 2.1.2.11 | PP_4699 | -
2 dehydropantoate 2 reductase | 2 Dehydropantoate + H + Nicotinamide adenine dinucleotide phosphate reduced -> NADP+ + R Pantoate | cytosol | 1.1.1.169 | PP_2998 or PP_1351 or PP_2325 | -
pantothenate synthase | beta Alanine + ATP + R Pantoate -> AMP + H + R Pantothenate + Diphosphate | cytosol | 6.3.2.1 | PP_4700 | -
pantothenate kinase | ATP + R Pantothenate -> D 4 Phosphopantothenate + ADP + H | cytosol | 2.7.1.33 | PP_0438 | -
phosphopantothenate cysteine ligase | D 4 Phosphopantothenate + CTP + L Cysteine -> N R 4 Phosphopantothenoyl L cysteine + CMP + H + Diphosphate | cytosol | 6.3.2.5 | PP_5285 | -
phosphopantothenoylcysteine decarboxylase | N R 4 Phosphopantothenoyl L cysteine + H -> CO2 + Pantetheine 4 phosphate | cytosol | 4.1.1.36 | PP_5285 | -
pantetheine phosphate adenylyltransferase | ATP + H + Pantetheine 4 phosphate -> Dephospho CoA + Diphosphate | cytosol | 2.7.7.3 | PP_5123 | -
dephospho CoA kinase | ATP + Dephospho CoA -> ADP + CoA + H | cytosol | 2.7.1.24 | PP_0631 | -
NAD diphosphatase | H2O + NAD+ -> AMP + 2 H + NMN | cytosol | 3.6.1.22 | PP_4029 | -
nicotinamide nucleotide adenylyltransferase | ATP + H + NMN -> NAD+ + Diphosphate | cytosol | 2.7.7.1 | PP_4810 | -
nicotinamide nucleotide amidase | H2O + NMN -> Ammonium + Nicotinate D ribonucleotide | cytosol | 3.5.1.42 | - | -
NMN nucleosidase | H2O + NMN -> H + Nicotinamide + alpha D Ribose 5 phosphate | cytosol | 3.2.2.14 | PP_2460 | -
NAD kinase | ATP + NAD+ -> ADP + H + NADP+ | cytosol | 2.7.1.23 | PP_2012 | -
NAD nucleosidase | H2O + NAD+ -> ADPribose + H + Nicotinamide | cytosol | 3.2.2.5 | - | -
NAD synthase nh3 | ATP + Deamino NAD + Ammonium -> AMP + H + NAD+ + Diphosphate | cytosol | 6.3.1.5 | PP_4869 | -
pyridoxamine kinase | ATP + Pyridoxamine -> ADP + H + Pyridoxamine 5 phosphate | cytosol | 2.7.1.35 | PP_5357 | -
pyridoxamine 5 phosphate oxidase | H2O + O2 + Pyridoxamine 5 phosphate -> Hydrogen peroxide + Ammonium + Pyridoxal 5 phosphate | cytosol | 1.4.3.5 | PP_1129 | -
pyridoxal kinase | ATP + Pyridoxal -> ADP + H + Pyridoxal 5 phosphate | cytosol | 2.7.1.35 | PP_5357 | -
pyridoxine kinase | ATP + Pyridoxine -> ADP + H + Pyridoxine 5 phosphate | cytosol | 2.7.1.35 | PP_5357 | -
SUF Cysteine desulfuration | L Cysteine + SufSE sulfur acceptor complex HSR -> L Alanine + SufSE with bound sulfur | cytosol | - | PP_1529 and PP_1528 | -

Genes: PP_1471, PP_0662, PP_1678, PP_1183, PP_1917, PP_2329, PP_1677, PP_1681, PP_4984, PP_4922, PP_0363, PP_0514, PP_1426, PP_2123, PP_3457, PP_0362, PP_1672, PP_1226, PP_2160, PP_1225, PP_0723, PP_5317, PP_2341, PP_1969, PP_1292, PP_2482, PP_4597, PP_0073, PP_4264, PP_3813, PP_0530, PP_0516, PP_0366, PP_5132, PP_1997, PP_4632, PP_0392, PP_0528, PP_0606, PP_1765, PP_0631, PP_2998, PP_1351, PP_2325, PP_1597, PP_0527, PP_4964, PP_1616, PP_s0001, PP_0744, PP_0602, PP_4646, PP_2764, PP_0236, PP_1638, PP_4784, PP_1656, PP_5302, PP_0243, PP_0732, PP_1977, PP_3819, PP_3535, PP_4659, PP_4993, PP_2512, PP_1823, PP_3324, PP_0522, PP_5216, PP_5318, PP_0816, PP_0110, PP_0186, PP_4782, PP_0842, PP_2435, PP_0843, PP_0844, PP_0565, PP_4801, PP_4800, PP_0365, PP_1625, PP_0853, PP_1618, PP_1614, PP_1293, PP_4699, PP_2122, PP_4600, PP_1294, PP_0735, PP_4029, PP_2012, PP_4869, PP_4868, PP_4810, PP_2460, PP_1679, PP_0787, PP_0687, PP_1602, PP_1914, PP_4379, PP_4545, PP_1768, PP_5011, PP_0427, PP_5197, PP_5199, PP_5213, PP_0548, PP_5013, PP_4175, PP_4700, PP_1129, PP_0402, PP_1436, PP_2117, PP_0364, PP_0438, PP_3322, PP_2913, PP_5285, PP_0189, PP_5123, PP_5357, PP_1231, PP_0515, PP_2916, PP_0517, PP_1680, PP_1529, PP_1528, PP_1617, PP_3999, PP_5100, PP_5104, PP_5045, PP_5105, PP_0519, PP_4783, PP_1595, PP_2090, PP_0188, PP_0187, PP_5074